Fatty acid biosynthesis in Campylobacter jejuni subsp. jejuni 00-2538
Subsystem of 1380768.3 (emmamglass/PATHGENN), a genome-scale metabolic model of Campylobacter jejuni subsp. jejuni 00-2538. It holds 40 reactions and 10 genes.
The model file names no subsystems; reactions are grouped by the subsystem or pathway that their identifiers have in BiGG, VMH, KEGG or MetaCyc, so a group may be only a fragment of its pathway.
The model names genes by KEGG entries, such as cjej:N564_00258. These are probably homologs, not this organism's own genes.

reaction | equation | compartment | EC | gene rule | PMID
rxn31323_c: Fatty-Acid Synthase | (R)-3-Hydroxyoctanoyl-[acyl-carrier protein] <-> (2E)-Octenoyl-[acp] + H2O | cytosol | 2.3.1.85, 2.3.1.86, 4.2.1.58 | cjej:N564_00258 | -
rxn34718_c: Enoyl-[Acyl-Carrier-Protein] Reductase (Nadph) (N-C8:0) | NADPH + H+ + (2E)-Octenoyl-[acp] <-> NADP + Octanoyl-ACP | cytosol | 1.3.1.10, 1.3.1.39, 2.3.1.85 | cje:Cj1400c | -
rxn38486_c: 3-oxo-decanoyl-[acyl-carrier protein] synthase | Octanoyl-ACP + Malonyl-acyl-carrierprotein- <-> CO2 + 3-oxodecanoyl-acp + ACP | cytosol | 2.3.1.179, 2.3.1.180, 2.3.1.41 | cje:Cj0442 | -
rxn31255_c: (3R)-3-Hydroxydecanoyl-[acyl-carrier-protein]:NADP+ oxidoreductase | NADP + (R)-3-Hydroxydecanoyl-[acyl-carrier protein] <-> 3-oxodecanoyl-acp + NADPH + H+ | cytosol | 1.1.1.100, 2.3.1.85, 2.3.1.86 | cje:Cj0435 or pmx:PERMA_1399 | -
rxn30156_c: FabD | H+ + Malonyl-CoA + ACP <-> Malonyl-acyl-carrierprotein- + CoA | cytosol | 2.3.1.39, 2.3.1.85, 2.3.1.86 | cje:Cj0116 | -
rxn38482_c: 3-oxo-hexanoyl-[acyl-carrier protein] synthase | Butyryl-ACP + Malonyl-acyl-carrierprotein- <-> CO2 + 3-Oxohexanoyl-[acp] + ACP | cytosol | 2.3.1.179, 2.3.1.180, 2.3.1.41 | cje:Cj0442 | -
rxn38484_c: 3-Hydroxyhexanoyl-[Acyl-Carrier Protein] Reductase | NADP + D-3-Hydroxyhexanoyl-[acp] <-> 3-Oxohexanoyl-[acp] + NADPH | cytosol | 1.1.1.100, 2.3.1.85, 2.3.1.86 | cje:Cj0435 or pmx:PERMA_1399 | -
rxn31276_c: 3-oxoacyl-[acyl-carrier-protein] synthase | Myristoyl-ACP + Malonyl-acyl-carrierprotein- <-> CO2 + 3-oxohexadecanoyl-acp + ACP | cytosol | 2.3.1.179, 2.3.1.180, 2.3.1.41 | cje:Cj0442 | -
rxn31257_c: (3R)-3-Hydroxypalmitoyl-[acyl-carrier-protein]:NADP+ oxidoreductase | NADP + 2 H+ + R-3-hydroxypalmitoyl-acyl-carrierprotein- <-> 3-oxohexadecanoyl-acp + NADPH | cytosol | 1.1.1.100, 2.3.1.85, 2.3.1.86 | cje:Cj0435 or pmx:PERMA_1399 | -
rxn38490_c: Beta-Ketoacyl-Acp Synthetase | Dodecanoyl-ACP + Malonyl-acyl-carrierprotein- <-> CO2 + 3-oxotetradecanoyl-acp + ACP | cytosol | 2.3.1.179, 2.3.1.180, 2.3.1.41 | cje:Cj0442 | -
rxn38492_c: 3-Oxo-Meristoyl-[Acyl-Carrier Protein] Reductase | NADP + HMA <-> 3-oxotetradecanoyl-acp + NADPH | cytosol | 1.1.1.100, 2.3.1.85, 2.3.1.86 | cje:Cj0435 or pmx:PERMA_1399 | -
rxn38485_c: 3-oxo-octanoyl-[acyl-carrier protein] synthase | Hexanoyl-ACP + H+ + Malonyl-acyl-carrierprotein- <-> CO2 + 3-oxooctanoyl-acp + ACP | cytosol | 2.3.1.179, 2.3.1.180, 2.3.1.41 | cje:Cj0442 | -
rxn31256_c: (3R)-3-Hydroxyoctanoyl-[acyl-carrier-protein]:NADP+ oxidoreductase | NADP + (R)-3-Hydroxyoctanoyl-[acyl-carrier protein] <-> 3-oxooctanoyl-acp + NADPH + H+ | cytosol | 1.1.1.100, 2.3.1.85, 2.3.1.86 | cje:Cj0435 or pmx:PERMA_1399 | -
rxn37965_c: Acetoacetyl-[Acyl-Carrier Protein] Synthase | Acetyl-ACP + Malonyl-acyl-carrierprotein- <-> CO2 + Acetoacetyl-ACP + ACP | cytosol | 2.3.1.179, 2.3.1.180, 2.3.1.41 | cje:Cj0442 | -
rxn31254_c: (3R)-3-Hydroxybutanoyl-[acyl-carrier protein]:NADP+ oxidoreductase | NADP + (R)-3-Hydroxybutanoyl-[acyl-carrier protein] <-> Acetoacetyl-ACP + NADPH | cytosol | 1.1.1.100, 2.3.1.85, 2.3.1.86 | cje:Cj0435 or pmx:PERMA_1399 | -
rxn38487_c: 3-oxo-dodecanoyl-[acyl-carrier protein] synthase | Decanoyl-ACP + Malonyl-acyl-carrierprotein- <-> CO2 + 3-oxododecanoyl-acp + ACP | cytosol | 2.3.1.179, 2.3.1.180, 2.3.1.41 | cje:Cj0442 | -
rxn38489_c: 3-Oxo-Dodecanoyl-[Acyl-Carrier Protein] Reductase | NADP + D-3-Hydroxydodecanoyl-[acp] <-> 3-oxododecanoyl-acp + NADPH | cytosol | 1.1.1.100, 2.3.1.85, 2.3.1.86 | cje:Cj0435 or pmx:PERMA_1399 | -
rxn30096_c: 3-Oxoacyl-[Acyl-Carrier-Protein] Synthase Homolog | hexadecanoyl-acp + H+ + Malonyl-acyl-carrierprotein- <-> 3-Oxostearoyl-[acp] + CO2 + ACP | cytosol | 2.3.1.-, 2.3.1.179, 2.3.1.41 | cje:Cj0442 | -
rxn05349_c: acetyl-CoA:[acyl-carrier-protein] S-acetyltransferase | Acetyl-CoA + ACP -> CoA + Acetyl-ACP | cytosol | 2.3.1.179, 2.3.1.180, 2.3.1.38 | - | -
rxn25746_c: Trans Oct-2-Enoyl-[Acp] Reductase | NAD + Octanoyl-ACP <-> NADH + H+ + (2E)-Octenoyl-[acp] | cytosol | 1.3.1.9, 2.3.1.86 | cje:Cj1400c | -
rxn31322_c: Fatty-Acid Synthase | D-3-Hydroxyhexanoyl-[acp] <-> (2E)-Hexenoyl-[acp] + H2O | cytosol | 2.3.1.85, 2.3.1.86, 4.2.1.58 | cjej:N564_00258 | -
rxn34717_c: Enoyl-[Acyl-Carrier-Protein] Reductase (Nadph) (N-C6:0) | NADPH + H+ + (2E)-Hexenoyl-[acp] <-> NADP + Hexanoyl-ACP | cytosol | 1.3.1.10, 1.3.1.39, 2.3.1.85 | cje:Cj1400c | -
rxn25745_c: Trans Hex-2-Enoyl-[Acp]-Reductase | NAD + Hexanoyl-ACP <-> NADH + H+ + (2E)-Hexenoyl-[acp] | cytosol | 1.3.1.9, 2.3.1.86 | cje:Cj1400c | -
rxn31324_c: Fatty-Acid Synthase | (R)-3-Hydroxydecanoyl-[acyl-carrier protein] <-> (2E)-Decenoyl-[acp] + H2O + H+ | cytosol | 2.3.1.85, 2.3.1.86, 4.2.1.58 | cjej:N564_00258 | -
rxn31272_c: 2enoyl-acp reductase (c10:0) | NAD + Decanoyl-ACP <-> NADH + 2 H+ + (2E)-Decenoyl-[acp] | cytosol | 1.3.1.9, 2.3.1.86 | cje:Cj1400c | -
rxn34709_c: Enoyl-[Acyl-Carrier-Protein] Reductase (Nadph) (N-C10:0) | NADPH + 2 H+ + (2E)-Decenoyl-[acp] <-> NADP + Decanoyl-ACP | cytosol | 1.3.1.10, 2.3.1.85 | cje:Cj1400c | -
rxn31321_c: Crotonoyl-[Acyl-Carrier-Protein] Hydratase | (R)-3-Hydroxybutanoyl-[acyl-carrier protein] <-> But-2-enoyl-[acyl-carrier protein] + H2O | cytosol | 4.2.1.58 | cjej:N564_00258 | -
rxn31253_c: 2enoyl-acp reductase (c4:0) | NAD + Butyryl-ACP <-> NADH + 2 H+ + But-2-enoyl-[acyl-carrier protein] | cytosol | 1.3.1.9, 2.3.1.86 | cje:Cj1400c | -
rxn34716_c: Enoyl-[Acyl-Carrier-Protein] Reductase (Nadph) (N-C4:0) | NADPH + 2 H+ + But-2-enoyl-[acyl-carrier protein] <-> NADP + Butyryl-ACP | cytosol | 1.3.1.10 | cje:Cj1400c | -
rxn31325_c: Fatty-Acid Synthase | D-3-Hydroxydodecanoyl-[acp] <-> (2E)-Dodecenoyl-[acp] + H2O | cytosol | 2.3.1.85, 2.3.1.86, 4.2.1.58 | cjej:N564_00258 | -
rxn25749_c: Trans Dodec-2-Enoyl-[Acp] Reductase | NAD + Dodecanoyl-ACP <-> NADH + 2 H+ + (2E)-Dodecenoyl-[acp] | cytosol | 1.3.1.9, 2.3.1.86 | cje:Cj1400c | -
rxn34710_c: Enoyl-[Acyl-Carrier-Protein] Reductase (Nadph) (N-C12:0) | NADPH + 2 H+ + (2E)-Dodecenoyl-[acp] <-> NADP + Dodecanoyl-ACP | cytosol | 1.3.1.10, 1.3.1.39, 2.3.1.85 | cje:Cj1400c | -
rxn31326_c: Fatty-Acid Synthase | HMA <-> (2E)-Tetradecenoyl-[acp] + H2O | cytosol | 2.3.1.85, 2.3.1.86, 4.2.1.59 | cjej:N564_00258 | -
rxn31275_c: C-acyltransferase(decarboxylating, oxoacyl- and enoyl-reducing) | NAD + Myristoyl-ACP <-> NADH + 2 H+ + (2E)-Tetradecenoyl-[acp] | cytosol | 1.3.1.9, 2.3.1.86 | cje:Cj1400c | -
rxn30116_c: C-acyltransferase(decarboxylating, oxoacyl- and enoyl-reducing and | NADP + Myristoyl-ACP <-> NADPH + 2 H+ + (2E)-Tetradecenoyl-[acp] | cytosol | 1.3.1.10, 2.3.1.85 | cje:Cj1400c | -
rxn31327_c: Fatty-Acid Synthase | R-3-hydroxypalmitoyl-acyl-carrierprotein- + 2 H+ <-> (2E)-Hexadecenoyl-[acp] + H2O | cytosol | 2.3.1.85, 2.3.1.86, 4.2.1.61 | cjej:N564_00258 | -
rxn31887_c: Hexadecanoyl-[Acyl-Carrier Protein:Malonyl-Coa | NADPH + H+ + (2E)-Hexadecenoyl-[acp] <-> NADP + hexadecanoyl-acp | cytosol | 1.3.1.10, 2.3.1.85 | cje:Cj1400c | -
rxn31277_c: 2enoyl-acp reductase (c16:0) | NAD + hexadecanoyl-acp <-> NADH + H+ + (2E)-Hexadecenoyl-[acp] | cytosol | 1.3.1.9, 2.3.1.86 | cje:Cj1400c | -
rxn05458_c: [Acyl-Carrier-Protein] Acetyltransferase | CoA + H+ + hexadecanoyl-acp -> Palmitoyl-CoA + ACP | cytosol | - | - | -
rxn38011_c: ACCOACr | ATP + Acetyl-CoA + H2CO3 -> Malonyl-CoA + ADP + Phosphate + H+ | cytosol | 6.4.1.2 | cje:Cj0443 or cje:Cj0127c or cje:Cj1291c or cje:Cj1290c | -